De Novo Triacylglycerol Biosynthesis TG(14:1(9Z)/20:1(11Z)/22:5(7Z,10Z,13Z,16Z,19Z)) (SMP0020877, PW021752)

Organism: Homo sapiens
Category: Metabolic

Summary:
A triglyceride (TG, triacylglycerol, TAG, or triacylglyceride) is an ester derived from glycerol and three fatty acids. Triglycerides are the main constituents of body fat in humans and other animals, as well as vegetable fat. They are also present in the blood to enable the bidirectional transference of adipose fat and blood glucose from the liver, and are a major component of human skin oils. (Wikipedia) De novo biosynthesis of triglycerides is also known as the phosphatidic acid pathway, and it is mainly associated with the liver and adipose tissue. All membrane-localized enzymes are coloured dark green in the image. First, dihydroxyacetone phosphate (or glycerone phosphate) from glycolysis is used by the cytosolic enzyme glycerol-3-phosphate dehydrogenase [NAD(+)] to synthesize sn-glycerol 3-phosphate. Second, the mitochondrial outer membrane enzyme glycerol-3-phosphate acyltransferase esterifies an acyl-group to the sn-1 position of sn-glycerol 3-phosphate to form 1-acyl-sn-glycerol 3-phosphate (lysophosphatidic acid or LPA). The next three steps are localized to the endoplasmic reticulum membrane. The enzyme 1-acyl-sn-glycerol-3-phosphate acyltransferase converts LPA into phosphatidic acid (1,2-diacyl-sn-glycerol 3-phosphate) by esterifying an acyl-group to the sn-2 position of the glycerol backbone. Next, magnesium-dependent phosphatidate phosphatase catalyzes the conversion of phosphatidic acid into diacylglycerol. Last, the enzyme diacylglycerol O-acyltransferase synthesizes triacylglycerol from diacylglycerol and a fatty acyl-CoA.

Steps:
1. NADH + Dihydroxyacetone phosphate + Hydrogen Ion => NAD + Glycerol 3-phosphate; catalyst: Glycerol-3-phosphate dehydrogenase [NAD(+)], cytoplasmic (GPD1)
2. Myristoleoyl-CoA + Glycerol 3-phosphate => Coenzyme A + LPA(14:1(9Z)/0:0); catalyst: Glycerol-3-phosphate acyltransferase 1, mitochondrial (GPAM)
3. Gondoyl-CoA + LPA(14:1(9Z)/0:0) => Coenzyme A + PA(14:1(9Z)/20:1(11Z)); catalyst: 1-acyl-sn-glycerol-3-phosphate acyltransferase alpha (AGPAT1)
4. Water + PA(14:1(9Z)/20:1(11Z)) => DG(14:1(9Z)/20:1(11Z)/0:0) + Phosphate; catalyst: Phosphatidate phosphatase LPIN1 (LPIN1)
5. Clupanodonoyl-CoA + DG(14:1(9Z)/20:1(11Z)/0:0) => Coenzyme A + TG(14:1(9Z)/20:1(11Z)/22:5(7Z,10Z,13Z,16Z,19Z)); catalyst: Diacylglycerol O-acyltransferase 1 (DGAT1)

Linked pathways:
Glycolysis via Dihydroxyacetone phosphate

Proteins:
Glycerol-3-phosphate acyltransferase 1, mitochondrial (GPAM, Q9HCL2); Glycerol-3-phosphate dehydrogenase [NAD(+)], cytoplasmic (GPD1, P21695); 1-acyl-sn-glycerol-3-phosphate acyltransferase alpha (AGPAT1, Q99943); Diacylglycerol O-acyltransferase 1 (DGAT1, O75907); Phosphatidate phosphatase LPIN1 (LPIN1, Q14693)

Metabolites:
Clupanodonoyl-CoA; Coenzyme A; DG(14:1(9Z)/20:1(11Z)/0:0); Dihydroxyacetone phosphate; Glycerol 3-phosphate; Gondoyl-CoA; Hydrogen Ion; LPA(14:1(9Z)/0:0); Myristoleoyl-CoA; NAD; NADH; PA(14:1(9Z)/20:1(11Z)); Phosphate; TG(14:1(9Z)/20:1(11Z)/22:5(7Z,10Z,13Z,16Z,19Z)); Water

References:
PMID 18238778, PMID 21873652, PMID 16214399, PMID 8944226, PMID 24549054, PMID 7772607, PMID 14702039, PMID 17974005